Sterol Biosynthesis in Enterococcus hirae ATCC 9790
Subsystem of EMBL GEMs Enterococcus hirae ATCC 9790, a genome-scale metabolic model of Enterococcus hirae ATCC 9790. It holds 6 reactions and 3 genes.
The model file names no subsystems; reactions are grouped by the subsystem or pathway that their identifiers have in BiGG, VMH, KEGG or MetaCyc, so a group may be only a fragment of its pathway.

1. Mevalonate kinase  atp (MEVK1), EC 2.7.1.36
   ATP + R Mevalonate → ADP + H+ + R 5 Phosphomevalonate  (cytosol)
   Genes: mvk

2. Phosphomevalonate kinase (PMEVK), EC 2.7.4.2
   ATP + R 5 Phosphomevalonate → ADP + R 5 Diphosphomevalonate  (cytosol)
   Genes: I6I80_RS11210

3. Diphosphomevalonate decarboxylase (DPMVD), EC 4.1.1.33
   ATP + R 5 Diphosphomevalonate → ADP + CO2 + Isopentenyl diphosphate + Phosphate  (cytosol)
   Genes: mvaD

4. Mevalonate kinase  ctp (MEVK2), EC 2.7.1.36
   CTP + R Mevalonate → CDP + H+ + R 5 Phosphomevalonate  (cytosol)
   Genes: mvk

5. Mevalonate kinase  gtp (MEVK3), EC 2.7.1.36
   GTP + R Mevalonate → GDP + H+ + R 5 Phosphomevalonate  (cytosol)
   Genes: mvk

6. Mevalonate kinase  utp (MEVK4), EC 2.7.1.36
   UTP + R Mevalonate → H+ + UDP + R 5 Phosphomevalonate  (cytosol)
   Genes: mvk